487.517 (emmamglass/PATHGENN): Drug metabolism - other enzymes
Organism: Neisseria meningitidis
5 reactions and 3 genes.
The model file names no subsystems; reactions are grouped by the subsystem or pathway that their identifiers have in BiGG, VMH, KEGG or MetaCyc, so a group may be only a fragment of its pathway.
The model names genes by KEGG entries, such as nmp:NMBB_2352. These are probably homologs, not this organism's own genes.

1. 6-Methylthiopurine 5'-Monophosphate Ribonucleotide:Diphosphate Phospho-D-Ribosyltransferase (rxn11766_c), EC 2.4.2.8
   6-Methylmercaptopurine + PRPP ⇌ 6-Methylthioinosine-5'-monophosphate + PPi + H+  (cytosol)
   Genes: nmp:NMBB_2352

2. 6-Thioinosine 5'-Monophosphate:Diphosphate Phospho-D-Ribosyltransferase (rxn11765_c), EC 2.4.2.8
   Mercaptopurine + PRPP ⇌ 6-Thioinosine 5'-monophosphate + PPi + H+  (cytosol)
   Genes: nmp:NMBB_2352

3. 6-thioinosine 5'-monophosphate:NAD+ oxidoreductase (rxn11768_c), EC 1.1.1.205
   H2O + NAD + 6-Thioinosine 5'-monophosphate ⇌ 6-Thioxanthine 5'-monophosphate + NADH + H+  (cytosol)
   Genes: nmw:NMAA_0924

4. 6-Thioxanthine 5'-Monophosphate:L-Glutamine Amido-Ligase (Amp-Forming) (rxn11772_c), EC 6.3.5.2
   6-Thioxanthine 5'-monophosphate + H2O + ATP + L-Glutamine ⇌ 6-Thioguanosine monophosphate + PPi + AMP + L-Glutamate + 3 H+  (cytosol)
   Genes: nma:NMA0534

5. 6-Thioguanosine Monophosphate:Diphosphate Phospho-D-Ribosyltransferase (rxn11773_c), EC 2.4.2.8
   Thioguanine + PRPP ⇌ 6-Thioguanosine monophosphate + PPi + H+  (cytosol)
   Genes: nmp:NMBB_2352